Carbohydrates and related molecules in an organism or community that the file does not name
Subsystem of GCF_002393265.1 (allons42/eBiota), a genome-scale metabolic model of an organism or community that the file does not name. It holds 12 reactions and 11 genes.
The model file names no subsystems; reactions are grouped by the subsystem or pathway that their identifiers have in BiGG, VMH, KEGG or MetaCyc, so a group may be only a fragment of its pathway.

- L-Arabinose + H+ + NADPH <=> NADP+ + L Arabinitol in the cytosol. Arabinose reductase (EC 1.1.1.2, 1.1.1.21), encoded by WP_151905027.1.
- H2O + Cellobiose => 2 D-Glucose in the extracellular space. Beta glucosidase  cellobiose (EC 3.2.1.21, 3.2.1.74), encoded by WP_008378424.1.
- H2O + Alpha Methyl D glucoside => D-Glucose + Methanol in the extracellular space. Beta glucosidase  methyl alpha D glucoside (EC 3.2.1.21), encoded by WP_008378424.1.
- H2O + Beta Methylglucoside => D-Glucose + Methanol in the extracellular space. Beta glucosidase (EC 3.2.1.21), encoded by WP_008378424.1.
- 2 Glyoxylate + H+ => CO2 + 2 Hydroxy 3 oxopropanoate in the cytosol. Glyoxalate carboligase (EC 4.1.1.47), encoded by WP_096742610.1.
- (R)-Glycerate + NAD+ <=> H+ + NADH + 2 Hydroxy 3 oxopropanoate in the cytosol. 2 hydroxy 3 oxopropionate reductase  NAD (EC 1.1.1, 1.1.1.60), encoded by WP_096742805.1.
- ATP + 2-Inosose => ADP + Dihydroxyacetone phosphate + 2 H+ + Malonate semialdehyde in the cytosol. Inositol catabolic reactions  lumped, encoded by WP_005228297.1.
- 3 H2O + Alpha L Arabinan => 3 L-Arabinose in the extracellular space. Alpha N arabinofuranosidase, encoded by WP_096742189.1 or WP_096742198.1.
- 2-Methylcitrate <=> Methylisocitrate in the cytosol. Methyl cis aconitase, no gene assigned.
- 2 H2O + Dextrin => 2 D-Glucose in the cytosol. Maltodextrin glucosidase  dextrin, encoded by WP_096741264.1.
- Beta D glucose 6 phosphate <=> Beta D Glucose 1 phosphate in the cytosol. B phosphoglucomutase (EC 5.4.2.6), encoded by WP_005232889.1.
- H2O + Salicin 6-phosphate => D-Glucose 6-phosphate + 2 Hydroxymethyl phenol in the cytosol. Salicin 6 phosphate glucohydrolase (EC 3.2.1.86), encoded by WP_096742842.1 or WP_185946537.1.

Genes: WP_151905027.1, WP_008378424.1, WP_096742610.1, WP_096742805.1, WP_005228297.1, WP_096742189.1, WP_096742198.1, WP_096741264.1, WP_005232889.1, WP_096742842.1, WP_185946537.1